A KEGG organism pathway
Organism: Solea senegalensis (Senegalese sole) (Eukaryotes > Animals > Fishes > other Teleostei) (part 8 of 13)
Projected from a reference pathway through KEGG orthologs, so not all of it need apply to this organism.

[Further reactions]
  Zymosterol <=> 5alpha-Cholesta-7,24-dien-3beta-ol (R04804, EC 5.3.3.5). Catalysed by cholestenol Delta-isomerase: 122777308.
  Desmosterol <=> Cholesterol. Cholesterol + NADP+ <=> Desmosterol + H+ + NADPH (R01457, EC 1.3.1.72). Catalysed by Delta24-sterol reductase: dhcr24.
  7-Dehydrodesmosterol <=> 7-Dehydrocholesterol. 7-Dehydrodesmosterol + NADPH + H+ <=> 7-Dehydrocholesterol + NADP+ (R07507, EC 1.3.1.72). Catalysed by Delta24-sterol reductase: dhcr24.
  Lathosterol <=> 5alpha-Cholesta-7,24-dien-3beta-ol. Lathosterol + NADP+ <=> 5alpha-Cholesta-7,24-dien-3beta-ol + NADPH + H+ (R05703, EC 1.3.1.72). Catalysed by Delta24-sterol reductase: dhcr24.
  2-Methylpropanoyl-CoA <=> 2-Methylprop-2-enoyl-CoA. 2-Methylpropanoyl-CoA + Acceptor <=> 2-Methylprop-2-enoyl-CoA + Reduced acceptor (R02661, EC 1.3.8.1, 1.3.8.5, 1.3.8.7, 1.3.99.-). Catalysed by butyryl-CoA dehydrogenase: acads; acyl-CoA dehydrogenase: acadm; short-chain 2-methylacyl-CoA dehydrogenase: acadsb; isobutyryl-CoA dehydrogenase: acad8 (122773435).
  2-Methylprop-2-enoyl-CoA <=> (S)-3-Hydroxyisobutyryl-CoA. 2-Methylprop-2-enoyl-CoA + H2O <=> (S)-3-Hydroxyisobutyryl-CoA (R04224, EC 4.2.1.17). Catalysed by enoyl-CoA hydratase: echs1; enoyl-CoA hydratase / 3-hydroxyacyl-CoA dehydrogenase / 3,2-trans-enoyl-CoA isomerase: ehhadh; enoyl-CoA hydratase / long-chain 3-hydroxyacyl-CoA dehydrogenase: hadhab.
  (S)-3-Hydroxyisobutyryl-CoA <=> (S)-3-Hydroxyisobutyrate. (S)-3-Hydroxyisobutyryl-CoA + H2O <=> CoA + (S)-3-Hydroxyisobutyrate (R05064, EC 3.1.2.4). Catalysed by 3-hydroxyisobutyryl-CoA hydrolase: hibch.
  (S)-3-Hydroxyisobutyrate <=> (S)-Methylmalonate semialdehyde. (S)-3-Hydroxyisobutyrate + NAD+ <=> (S)-Methylmalonate semialdehyde + NADH + H+ (R05066, EC 1.1.1.31). Catalysed by 3-hydroxyisobutyrate dehydrogenase: hibadhb (122775295), hibadha (122786498).
  (S)-Methylmalonate semialdehyde <=> Propanoyl-CoA. (S)-Methylmalonate semialdehyde + CoA + NAD+ <=> Propanoyl-CoA + CO2 + NADH + H+ (R00935, EC 1.2.1.27). Catalysed by malonate-semialdehyde dehydrogenase (acetylating) / methylmalonate-semialdehyde dehydrogenase: aldh6a1.
  (S)-Methylmalonate semialdehyde <=> Methylmalonate. (S)-Methylmalonate semialdehyde + NAD+ + H2O <=> Methylmalonate + NADH + H+ (R03869, EC 1.2.1.3). Catalysed by aldehyde dehydrogenase (NAD+): 122773688, 122773689, 122774375, aldh3a2b, aldh16a1; aldehyde dehydrogenase family 9 member A1: aldh9a1b, aldh9a1a.1; aldehyde dehydrogenase family 7 member A1: aldh7a1.
  (S)-Methylmalonate semialdehyde <=> Methylmalonate. Methylmalonate + Hydrogen peroxide <=> (S)-Methylmalonate semialdehyde + Oxygen + H2O (R03871, EC 1.2.3.1). Catalysed by aldehyde oxidase: 122758201.
  (S)-Methylmalonate semialdehyde <=> L-3-Aminoisobutanoate. L-3-Aminoisobutanoate + 2-Oxoglutarate <=> (S)-Methylmalonate semialdehyde + L-Glutamate (R04188, EC 2.6.1.22). Catalysed by 4-aminobutyrate aminotransferase / (S)-3-amino-2-methylpropionate transaminase: abat.
  2-Methylpropanoyl-CoA <=> [Dihydrolipoyllysine-residue (2-methylpropanoyl)transferase] S-(2-methylpropanoyl)dihydrolipoyllysine. 2-Methylpropanoyl-CoA + Enzyme N6-(dihydrolipoyl)lysine <=> CoA + [Dihydrolipoyllysine-residue (2-methylpropanoyl)transferase] S-(2-methylpropanoyl)dihydrolipoyllysine (R02662, EC 2.3.1.168). Catalysed by 2-oxoisovalerate dehydrogenase E2 component (dihydrolipoyl transacylase): dbt.
  (9Z,12Z,15Z)-Octadecatrienoic acid <=> Phosphatidylcholine. Phosphatidylcholine + H2O <=> 1-Acyl-sn-glycero-3-phosphocholine + (9Z,12Z,15Z)-Octadecatrienoic acid (R07859, EC 3.1.1.4). Catalysed by secretory phospholipase A2: 122769655, 122769657; phospholipase B1, membrane-associated: 122760205, plb1 (122782443), 122782974, si:dkey-177p2.18 (122784090); cytosolic phospholipase A2: pla2g4ab (122780439), 122785700; calcium-independent phospholipase A2: pla2g6 (122771085); HRAS-like suppressor 3: plaat1l (122765135), 122778521, 122783405.
  Phosphatidylcholine <=> Phosphatidate. Phosphatidylcholine + H2O <=> Phosphatidate + Choline (R01310, EC 3.1.4.4). Catalysed by phospholipase D1/2: pld1b (122771106), pld2 (122779938), pld1a (122783129); phospholipase D3/4: 122762189, pld3 (122772952), pld7 (122777973).
  Phosphatidylcholine <=> Phosphatidylserine. Phosphatidylcholine + L-Serine <=> Phosphatidylserine + Choline (R07377). Catalysed by phosphatidylserine synthase 1: ptdss1a (122775115), ptdss1b (122786919).
  (9Z,12Z,15Z)-Octadecatrienoic acid <=> Phosphatidylcholine. Phosphatidylcholine + H2O <=> 2-Acyl-sn-glycero-3-phosphocholine + (9Z,12Z,15Z)-Octadecatrienoic acid (R07860, EC 3.1.1.32). Catalysed by HRAS-like suppressor 3: plaat1l, 122778521, 122783405.
  Phenylpyruvate <=> 2-Hydroxyphenylacetate. Phenylpyruvate + Oxygen <=> 2-Hydroxyphenylacetate + CO2 (R01372, EC 1.13.11.27). Catalysed by 4-hydroxyphenylpyruvate dioxygenase: hpdb, hpda.
  Phenylpyruvate <=> 2-Hydroxy-3-phenylpropenoate (R01378, EC 5.3.2.1). Catalysed by phenylpyruvate tautomerase: mif (122778156).
  L-Phenylalanine <=> Phenylpyruvate. L-Phenylalanine + H2O + Oxygen <=> Phenylpyruvate + Ammonia + Hydrogen peroxide (R00689, EC 1.4.3.2). Catalysed by L-amino-acid oxidase: 122766864, il4i1.
  Phenylacetic acid <=> Phenylacetaldehyde. Phenylacetaldehyde + NAD+ + H2O <=> Phenylacetic acid + NADH + H+ (R02536, EC 1.2.1.5). Catalysed by aldehyde dehydrogenase (NAD(P)+): aldh3b4, aldh3b1.
  Phenylacetic acid <=> Phenylacetaldehyde. Phenylacetaldehyde + NADP+ + H2O <=> Phenylacetic acid + NADPH + H+ (R02537, EC 1.2.1.5). Catalysed by aldehyde dehydrogenase (NAD(P)+): aldh3b4, aldh3b1.
  3-Fumarylpyruvate <=> Fumarate + Pyruvate. 3-Fumarylpyruvate + H2O <=> Fumarate + Pyruvate (R01085, EC 3.7.1.5). Catalysed by acylpyruvate hydrolase: fahd1 (122785593).
  Gentisate aldehyde <=> 2,5-Dihydroxybenzoate. 2,5-Dihydroxybenzoate + Hydrogen peroxide <=> Gentisate aldehyde + Oxygen + H2O (R02657, EC 1.2.3.1). Catalysed by aldehyde oxidase: 122758201.
  L-Phenylalanine <=> Phenethylamine. L-Phenylalanine <=> Phenethylamine + CO2 (R00699, EC 4.1.1.28). Catalysed by aromatic-L-amino-acid/L-tryptophan decarboxylase: ddc.
  L-Phenylalanine <=> L-Tyrosine. Tetrahydrobiopterin + L-Phenylalanine + Oxygen <=> Dihydrobiopterin + L-Tyrosine + H2O (R01795, EC 1.14.16.1). Catalysed by phenylalanine-4-hydroxylase: pah (122766056).
  L-Tyrosine + 3,4-Dihydroxy-L-phenylalanine <=> Dopaquinone. 3,4-Dihydroxy-L-phenylalanine + L-Tyrosine + Oxygen <=> Dopaquinone + 3,4-Dihydroxy-L-phenylalanine + H2O (R02078, EC 1.14.18.1). Catalysed by tyrosinase: tyr, 122779548.
  3-(4-Hydroxyphenyl)pyruvate <=> 2-Hydroxy-3-(4-hydroxyphenyl)propenoate (R03342, EC 5.3.2.1). Catalysed by phenylpyruvate tautomerase: mif.
  4-Hydroxyphenylacetaldehyde <=> 4-Hydroxyphenylacetate. 4-Hydroxyphenylacetaldehyde + NAD+ + H2O <=> 4-Hydroxyphenylacetate + NADH + H+ (R02695, EC 1.2.1.5). Catalysed by aldehyde dehydrogenase (NAD(P)+): aldh3b4, aldh3b1.
  4-Hydroxyphenylacetaldehyde <=> 4-Hydroxyphenylacetate. 4-Hydroxyphenylacetaldehyde + NADP+ + H2O <=> 4-Hydroxyphenylacetate + NADPH + H+ (R02697, EC 1.2.1.5). Catalysed by aldehyde dehydrogenase (NAD(P)+): aldh3b4, aldh3b1.
  Mandelonitrile <=> Prunasin. Prunasin + H2O <=> Mandelonitrile + D-Glucose (R02558, EC 3.2.1.21). Catalysed by beta-glucosidase: gba3 (122765841).
  Prunasin <=> Amygdalin. Prunasin + D-Glucose <=> Amygdalin + H2O (R02985, EC 3.2.1.21). Catalysed by beta-glucosidase: gba3.
  Quercetin <=> Isoquercitrin. Isoquercitrin + H2O <=> Quercetin + beta-D-Glucose (R13065, EC 3.2.1.21). Catalysed by beta-glucosidase: gba3.
  4-Coumaryl alcohol <=> p-Hydroxyphenyl lignin (R04007, EC 1.11.1.7). Catalysed by peroxiredoxin 6: prdx6 (122760559), 122770311.
  Coniferyl alcohol <=> Guaiacyl lignin (R02596, EC 1.11.1.7). Catalysed by peroxiredoxin 6: prdx6, 122770311.
  Sinapyl alcohol <=> Syringyl lignin (R03919, EC 1.11.1.7). Catalysed by peroxiredoxin 6: prdx6, 122770311.
  cis-Aconitate <=> Itaconate. cis-Aconitate <=> Itaconate + CO2 (R02243, EC 4.1.1.6). Catalysed by aconitate decarboxylase: irg1l (122778343), acod1 (122785792).
  Citrate <=> beta-Citryl-L-glutamate. ATP + Citrate + L-Glutamate <=> ADP + Orthophosphate + beta-Citryl-L-glutamate (R10677, EC 6.3.1.17). Catalysed by beta-citrylglutamate/N-acetylaspartylglutamate synthase: rimkla (122776960).
  3-Phospho-D-glyceroyl phosphate <=> 2,3-Bisphospho-D-glycerate (R01662, EC 5.4.2.4). Catalysed by bisphosphoglycerate/phosphoglycerate mutase: bpgm.
  2,3-Bisphospho-D-glycerate <=> 3-Phospho-D-glycerate. 2,3-Bisphospho-D-glycerate + Protein histidine <=> 3-Phospho-D-glycerate + Protein N(tau)-phospho-L-histidine (R01516, EC 5.4.2.11). Catalysed by bisphosphoglycerate/phosphoglycerate mutase: bpgm.
  2,3-Bisphospho-D-glycerate <=> 2-Phospho-D-glycerate. 2,3-Bisphospho-D-glycerate + H2O <=> 2-Phospho-D-glycerate + Orthophosphate (R09532, EC 3.1.3.80). Catalysed by multiple inositol-polyphosphate phosphatase / 2,3-bisphosphoglycerate 3-phosphatase: minpp1b (122759393), minpp1a (122781461).
  D-Ribulose 5-phosphate <=> D-Ribulose. ATP + D-Ribulose <=> ADP + D-Ribulose 5-phosphate (R01526, EC 2.7.1.47). Catalysed by D-ribulokinase: fggy (122770269).
  GTP <=> GMP. GTP + H2O <=> GMP + Diphosphate (R00426, EC 3.6.1.9). Catalysed by ectonucleotide pyrophosphatase/phosphodiesterase family member 1/3: 122764771, enpp1.
  GMP <=> GDP. GDP + H2O <=> GMP + Orthophosphate (R00328, EC 3.6.1.5, 3.6.1.6). Catalysed by apyrase: entpd1, entpd3; ectonucleoside triphosphate diphosphohydrolase 5/6: entpd6 (122763161), 122763162, entpd5a (122782671), 122784056; soluble calcium-activated nucleotidase 1: 122760626, cant1b (122771485), cant1a (122785187); ectonucleoside triphosphate diphosphohydrolase 4: entpd4 (122769976).
  GDP <=> GTP. GTP + H2O <=> GDP + Orthophosphate (R00335, EC 3.6.1.5). Catalysed by apyrase: entpd1, entpd3.
  Guanosine 3'-diphosphate 5'-triphosphate <=> Guanosine 3',5'-bis(diphosphate). Guanosine 3'-diphosphate 5'-triphosphate + H2O <=> Guanosine 3',5'-bis(diphosphate) + Orthophosphate (R03409, EC 3.6.1.11). Catalysed by exopolyphosphatase: prune1 (122775193).
  Guanosine 3',5'-bis(diphosphate) <=> GDP. Guanosine 3',5'-bis(diphosphate) + H2O <=> GDP + Diphosphate (R00336, EC 3.1.7.2). Catalysed by guanosine-3',5'-bis(diphosphate) 3'-pyrophosphohydrolase: hddc3 (122772345).
  GDP <=> GTP. GTP + Pyruvate <=> GDP + Phosphoenolpyruvate (R00430, EC 2.7.1.40). Catalysed by pyruvate kinase: pkmb, 122764307, pkma, pklr, 122776338.
  GTP <=> 3',5'-Cyclic GMP. GTP <=> 3',5'-Cyclic GMP + Diphosphate (R00434, EC 4.6.1.1, 4.6.1.2). Catalysed by guanylate cyclase, other: 122774197, 122778187; adenylate cyclase 1: 122771664, adcy1a (122780642); adenylate cyclase 2: adcy2a (122774912), adcy2b (122786587); adenylate cyclase 3: adcy3a (122774154), 122783988; adenylate cyclase 5: adcy5 (122765338); adenylate cyclase 6: 122777042, 122777458; adenylate cyclase 7: adcy7 (122772187); adenylate cyclase 8: adcy8 (122762475), si:dkey-206f10.1 (122783786); adenylate cyclase 9: adcy9a (122771216), 122784928; guanylate cyclase soluble subunit alpha: gucy1a1 (122771142), gucy1a2 (122773683); guanylate cyclase soluble subunit beta: gucy1b2 (122760758), gucy1b1 (122771143); heat-stable enterotoxin receptor: gucy2cb (122759184), gucy2ca (122785880); guanylate cyclase 2D/E: 122766047; guanylate cyclase 2F: gc2 (122765857), gucy2f (122773604); atrial natriuretic peptide receptor 1: 122764876, 122774958; atrial natriuretic peptide receptor 2: npr2 (122758453), 122766253, 122780508; guanylate cyclase 2G: gucy2g (122759387).
  3',5'-Cyclic GMP <=> GMP. 3',5'-Cyclic GMP + H2O <=> GMP (R01234, EC 3.1.4.17, 3.1.4.35). Catalysed by rod cGMP-specific 3',5'-cyclic phosphodiesterase subunit alpha: pde6a (122778001); cGMP-inhibited 3',5'-cyclic phosphodiesterase B: pde3b (122772266); dual 3',5'-cyclic-AMP and -GMP phosphodiesterase 11: 122760812, pde11al (122775242); calcium/calmodulin-dependent 3',5'-cyclic nucleotide phosphodiesterase: 122760832, pde1cb (122765028), 122768743, pde1ca (122769367); rod cGMP-specific 3',5'-cyclic phosphodiesterase subunit beta: pde6b (122758149); cone cGMP-specific 3',5'-cyclic phosphodiesterase subunit alpha': pde6c (122759005), 122781457; retinal rod rhodopsin-sensitive cGMP 3',5'-cyclic phosphodiesterase subunit delta: pde6d (122781080); retinal rod rhodopsin-sensitive cGMP 3',5'-cyclic phosphodiesterase subunit gamma: pde6gb (122758867); retinal cone rhodopsin-sensitive cGMP 3',5'-cyclic phosphodiesterase subunit gamma: 122770630, 122770654, 122772638, 122777135, pde6hb (122785584); high affinity cGMP-specific 3',5'-cyclic phosphodiesterase 9: pde9aa (122759881), 122765150, pde9ac (122773844), si:dkey-219c10.4 (122784070); cGMP-specific 3',5'-cyclic phosphodiesterase: pde5ab (122765806); cGMP-dependent 3',5'-cyclic phosphodiesterase: pde2a (122773237); cAMP and cAMP-inhibited cGMP 3',5'-cyclic phosphodiesterase 10: pde10a (122761333); cGMP-inhibited 3',5'-cyclic phosphodiesterase A: pde3a (122760201), 122776249.
  Guanine <=> GMP. GMP + Diphosphate <=> Guanine + 5-Phospho-alpha-D-ribose 1-diphosphate (R01229, EC 2.4.2.8). Catalysed by hypoxanthine phosphoribosyltransferase: hprt1l (122775844), hprt1 (122778414), 122778642.
  Xanthine <=> Xanthosine 5'-phosphate. Xanthosine 5'-phosphate + Diphosphate <=> Xanthine + 5-Phospho-alpha-D-ribose 1-diphosphate (R02142, EC 2.4.2.8). Catalysed by hypoxanthine phosphoribosyltransferase: hprt1l, hprt1, 122778642.
  Xanthosine 5'-phosphate <=> Xanthosine. Xanthosine 5'-phosphate + H2O <=> Xanthosine + Orthophosphate (R02719, EC 3.1.3.5). Catalysed by 5'-nucleotidase: nt5c2l1, 122759602, nt5c2b, nt5c2a, 122782524, 122783728, nt5c1aa; 5'-nucleotidase: nt5e.
  Xanthosine <=> Xanthine. Xanthosine + Orthophosphate <=> Xanthine + alpha-D-Ribose 1-phosphate (R02297, EC 2.4.2.1). Catalysed by purine-nucleoside phosphorylase: pnp5a, pnp4a, pnp5b, pnp6.
  1,7-Dimethylxanthine <=> 5-Acetylamino-6-formylamino-3-methyluracil (R07940, EC 2.3.1.5). Catalysed by arylamine N-acetyltransferase: si:dkey-78a14.4 (122772820).
  1,7-Dimethylxanthine <=> 1,7-Dimethyluric acid. 1,7-Dimethylxanthine + Oxygen + H2O <=> 1,7-Dimethyluric acid + Hydrogen peroxide (R07977, EC 1.17.3.2). Catalysed by xanthine dehydrogenase/oxidase: xdh.
  dGTP <=> dGMP. dGTP + H2O <=> dGMP + Diphosphate (R01855, EC 3.6.1.-). Catalysed by XTP/dITP diphosphohydrolase: itpa (122780355).
  Deoxyguanosine <=> dGMP. ATP + Deoxyguanosine <=> ADP + dGMP (R01967, EC 2.7.1.113). Catalysed by deoxycitidine/deoxyadenosine/deoxyguanosine kinase: zgc:110540 (122780190), dck (122787019); deoxyguanosine kinase: 122768970.
  Deoxyguanosine <=> dGMP. dGMP + H2O <=> Deoxyguanosine + Orthophosphate (R01968, EC 3.1.3.5, 3.1.3.89). Catalysed by 5'-nucleotidase: nt5c2l1, 122759602, nt5c2b, nt5c2a, 122782524, 122783728, nt5c1aa; 5'-deoxynucleotidase: hddc2 (122783711); 5'-nucleotidase: nt5e.
  Deoxyguanosine <=> Guanine. Deoxyguanosine + Orthophosphate <=> Guanine + 2-Deoxy-D-ribose 1-phosphate (R01969, EC 2.4.2.1). Catalysed by purine-nucleoside phosphorylase: pnp5a, pnp4a, pnp5b, pnp6.
  Dihydrofolate <=> Folate. Dihydrofolate + NAD+ <=> Folate + NADH + H+ (R02235, EC 1.5.1.3). Catalysed by dihydrofolate reductase: dhfr, zgc:153031.
  Folate <=> Tetrahydrofolate. Tetrahydrofolate + 2 NAD+ <=> Folate + 2 NADH + 2 H+ (R00937, EC 1.5.1.3). Catalysed by dihydrofolate reductase: dhfr, zgc:153031.
  Tetrahydrofolate <=> 10-Formyltetrahydrofolate. 10-Formyltetrahydrofolate + NADP+ + H2O <=> Tetrahydrofolate + CO2 + NADPH + H+ (R00941, EC 1.5.1.6). Catalysed by formyltetrahydrofolate dehydrogenase: 122760542, aldh1l2 (122766131).
  5,10-Methylenetetrahydrofolate <=> 5-Methyltetrahydrofolate. 5-Methyltetrahydrofolate + NADP+ <=> 5,10-Methylenetetrahydrofolate + NADPH + H+ (R01224, EC 1.5.1.53). Catalysed by methylenetetrahydrofolate reductase (NADPH): mthfr (122777158).
  Tetrahydrofolate <=> Folinic acid. Folinic acid + L-Glutamate <=> Tetrahydrofolate + N-Formyl-L-glutamate (R03189, EC 2.1.2.5). Catalysed by glutamate formiminotransferase / formiminotetrahydrofolate cyclodeaminase: ftcd.
  Folinic acid <=> 5,10-Methenyltetrahydrofolate. ATP + Folinic acid + H+ <=> ADP + Orthophosphate + 5,10-Methenyltetrahydrofolate (R02301, EC 6.3.3.2). Catalysed by 5-formyltetrahydrofolate cyclo-ligase: mthfs (122772146).
  5,10-Methenyltetrahydrofolate <=> 5-Formiminotetrahydrofolate. 5-Formiminotetrahydrofolate + H+ <=> 5,10-Methenyltetrahydrofolate + Ammonia (R02302, EC 4.3.1.4). Catalysed by glutamate formiminotransferase / formiminotetrahydrofolate cyclodeaminase: ftcd.
  Tetrahydrofolate <=> 10-Formyltetrahydrofolate. L-Methionyl-tRNA + 10-Formyltetrahydrofolate <=> Tetrahydrofolate + N-Formylmethionyl-tRNA (R03940, EC 2.1.2.9). Catalysed by methionyl-tRNA formyltransferase: mtfmt (122764451).
  Tetrahydrofolate <=> 5,10-Methenyltetrahydrofolate. 5'-Phosphoribosylglycinamide + 5,10-Methenyltetrahydrofolate + H2O <=> 5'-Phosphoribosyl-N-formylglycinamide + Tetrahydrofolate (R04326, EC 2.1.2.2). Catalysed by phosphoribosylamine--glycine ligase / phosphoribosylglycinamide formyltransferase / phosphoribosylformylglycinamidine cyclo-ligase: gart.
  Folate <=> Tetrahydrofolate. Tetrahydrofolate + 2 NADP+ <=> Folate + 2 NADPH + 2 H+ (R00940, EC 1.5.1.3). Catalysed by dihydrofolate reductase: dhfr, zgc:153031.
  Dihydrofolate <=> Folate. Dihydrofolate + NADP+ <=> Folate + NADPH + H+ (R02236, EC 1.5.1.3). Catalysed by dihydrofolate reductase: dhfr, zgc:153031.
  L-Methionine <=> 4-Methylthio-2-oxobutanoic acid. L-Methionine + H2O + Oxygen <=> 4-Methylthio-2-oxobutanoic acid + Ammonia + Hydrogen peroxide (R00648, EC 1.4.3.2). Catalysed by L-amino-acid oxidase: 122766864, il4i1.
  Methanethiol <=> Hydrogen sulfide. Methanethiol + Oxygen + H2O <=> Hydrogen sulfide + Formaldehyde + Hydrogen peroxide (R01851, EC 1.8.3.4). Catalysed by methanethiol oxidase: selenbp1 (122774414).
  Thiosulfate <=> Sulfite. Thiosulfate + Cyanide ion <=> Sulfite + Thiocyanate (R01931, EC 2.8.1.1). Catalysed by thiosulfate/3-mercaptopyruvate sulfurtransferase: 122771107, 122785416, 122785491, 122785492.
  ADP <=> AMP. ADP + H2O <=> AMP + Orthophosphate (R00122, EC 3.6.1.5). Catalysed by apyrase: entpd1, entpd3.
  AMP <=> Adenosine. ATP + Adenosine <=> ADP + AMP (R00185, EC 2.7.1.20). Catalysed by adenosine kinase: 122759062, adka (122782045).
  Adenosine <=> Adenine. Adenosine + Orthophosphate <=> Adenine + alpha-D-Ribose 1-phosphate (R01561, EC 2.4.2.1). Catalysed by purine-nucleoside phosphorylase: pnp5a, pnp4a, pnp5b, pnp6; purine-nucleoside/S-methyl-5'-thioadenosine phosphorylase / adenosine deaminase: lacc1.
  AMP <=> Adenine. AMP + Diphosphate <=> Adenine + 5-Phospho-alpha-D-ribose 1-diphosphate (R00190, EC 2.4.2.7). Catalysed by adenine phosphoribosyltransferase: aprt (122782311).
  P1,P4-Bis(5'-adenosyl)tetraphosphate <=> ATP. P1,P4-Bis(5'-adenosyl)tetraphosphate + H2O <=> ATP + AMP (R00184, EC 3.6.1.17). Catalysed by bis(5'-nucleosidyl)-tetraphosphatase: nudt2 (122768031).
  ATP <=> AMP. ATP + H2O <=> AMP + Diphosphate (R00087, EC 3.6.1.9). Catalysed by ectonucleotide pyrophosphatase/phosphodiesterase family member 1/3: 122764771, enpp1.
  ATP <=> 3',5'-Cyclic AMP. ATP <=> 3',5'-Cyclic AMP + Diphosphate (R00089, EC 4.6.1.1). Catalysed by adenylate cyclase 1: 122771664, adcy1a; adenylate cyclase 2: adcy2a, adcy2b; adenylate cyclase 3: adcy3a, 122783988; adenylate cyclase 5: adcy5; adenylate cyclase 6: 122777042, 122777458; adenylate cyclase 7: adcy7; adenylate cyclase 8: adcy8, si:dkey-206f10.1; adenylate cyclase 9: adcy9a, 122784928.
  3',5'-Cyclic AMP <=> AMP. 3',5'-Cyclic AMP + H2O <=> AMP (R00191, EC 3.1.4.17, 3.1.4.53). Catalysed by cAMP-specific phosphodiesterase 4: pde4d (122769280), 122770943, pde4ca (122771984), 122774578, pde4ba (122780530), 122780729, pde4a (122785009); cGMP-inhibited 3',5'-cyclic phosphodiesterase B: pde3b; dual 3',5'-cyclic-AMP and -GMP phosphodiesterase 11: 122760812, pde11al; calcium/calmodulin-dependent 3',5'-cyclic nucleotide phosphodiesterase: 122760832, pde1cb, 122768743, pde1ca; cGMP-dependent 3',5'-cyclic phosphodiesterase: pde2a; high affinity cAMP-specific 3',5'-cyclic phosphodiesterase 7: pde7a (122775489), 122784442; high affinity cAMP-specific and IBMX-insensitive 3',5'-cyclic phosphodiesterase 8: pde8b (122758212), pde8a (122772117); cAMP and cAMP-inhibited cGMP 3',5'-cyclic phosphodiesterase 10: pde10a; cGMP-inhibited 3',5'-cyclic phosphodiesterase A: pde3a, 122776249.
  dATP <=> dADP. dATP + Pyruvate <=> dADP + Phosphoenolpyruvate (R01138, EC 2.7.1.40). Catalysed by pyruvate kinase: pkmb, 122764307, pkma, pklr, 122776338.
  dADP <=> dAMP. ATP + dAMP <=> ADP + dADP (R01547, EC 2.7.4.3). Catalysed by adenylate kinase: ak1, ak5, 122767966, 122769069, ak4, ak7b, 122783558, 122784045, ak2; adenylate kinase: 122761458, 122770046; adenylate/nucleoside-diphosphate kinase: ak9.
  dAMP <=> Deoxyadenosine. dAMP + H2O <=> Deoxyadenosine + Orthophosphate (R02088, EC 3.1.3.5, 3.1.3.89). Catalysed by 5'-nucleotidase: nt5c2l1, 122759602, nt5c2b, nt5c2a, 122782524, 122783728, nt5c1aa; 5'-deoxynucleotidase: hddc2; 5'-nucleotidase: nt5e.
  Deoxyadenosine <=> Deoxyinosine. Deoxyadenosine + H2O <=> Deoxyinosine + Ammonia (R02556, EC 3.5.4.4). Catalysed by adenosine deaminase: ada; adenosine deaminase CECR1: ada2b, ada2a.
  Deoxyadenosine <=> Adenine. Deoxyadenosine + Orthophosphate <=> Adenine + 2-Deoxy-D-ribose 1-phosphate (R02557, EC 2.4.2.1). Catalysed by purine-nucleoside phosphorylase: pnp5a, pnp4a, pnp5b, pnp6.
  dAMP <=> Deoxyadenosine. ATP + Deoxyadenosine <=> ADP + dAMP (R02089, EC 2.7.1.76). Catalysed by deoxycitidine/deoxyadenosine/deoxyguanosine kinase: zgc:110540, dck.
  Sulfite <=> Sulfate. Sulfite + Oxygen + H2O <=> Sulfate + Hydrogen peroxide (R00533, EC 1.8.3.1). Catalysed by sulfite oxidase: suox (122768715).
  S-Sulfanylglutathione <=> Sulfite. S-Sulfanylglutathione + Oxygen + H2O <=> Glutathione + Sulfite (R08678, EC 1.13.11.18). Catalysed by sulfur dioxygenase: ethe1 (122774803).
  Cob(I)yrinate a,c diamide <=> Adenosyl cobyrinate a,c diamide. Cob(I)yrinate a,c diamide + ATP <=> Adenosyl cobyrinate a,c diamide + Triphosphate (R05220, EC 2.5.1.17). Catalysed by cob(I)alamin adenosyltransferase: mmab.
  1-(5'-Phosphoribosyl)-5-amino-4-imidazolecarboxamide <=> 5-Amino-4-imidazolecarboxyamide. 1-(5'-Phosphoribosyl)-5-amino-4-imidazolecarboxamide + Diphosphate <=> 5-Amino-4-imidazolecarboxyamide + 5-Phospho-alpha-D-ribose 1-diphosphate (R04378, EC 2.4.2.7). Catalysed by adenine phosphoribosyltransferase: aprt.
  Hypoxanthine <=> Deoxyinosine. Deoxyinosine + Orthophosphate <=> Hypoxanthine + 2-Deoxy-D-ribose 1-phosphate (R02748, EC 2.4.2.1). Catalysed by purine-nucleoside phosphorylase: pnp5a, pnp4a, pnp5b, pnp6.
  IMP <=> Hypoxanthine. IMP + Diphosphate <=> Hypoxanthine + 5-Phospho-alpha-D-ribose 1-diphosphate (R01132, EC 2.4.2.8). Catalysed by hypoxanthine phosphoribosyltransferase: hprt1l, hprt1, 122778642.
  IMP <=> GMP. IMP + Ammonia + NADP+ <=> GMP + NADPH + H+ (R01134, EC 1.7.1.7). Catalysed by GMP reductase: gmpr2 (122766774), gmpr (122786762).
  Dimethylallyl diphosphate <=> tRNA containing 6-isopentenyladenosine. Dimethylallyl diphosphate + tRNA adenine <=> Diphosphate + tRNA containing 6-isopentenyladenosine (R01122, EC 2.5.1.75). Catalysed by tRNA dimethylallyltransferase: trit1 (122786339).
  3-Methyl-2-oxobutanoic acid <=> [Dihydrolipoyllysine-residue (2-methylpropanoyl)transferase] S-(2-methylpropanoyl)dihydrolipoyllysine. 3-Methyl-2-oxobutanoic acid + Enzyme N6-(lipoyl)lysine <=> [Dihydrolipoyllysine-residue (2-methylpropanoyl)transferase] S-(2-methylpropanoyl)dihydrolipoyllysine + CO2 (R01701, EC 1.2.4.4). Catalysed by 2-oxoisovalerate dehydrogenase E1 component subunit alpha: bckdha; 2-oxoisovalerate dehydrogenase E1 component subunit beta: bckdhb.
  2-Oxobutanoate <=> 2-(alpha-Hydroxypropyl)thiamine diphosphate. 2-Oxobutanoate + Thiamin diphosphate <=> 2-(alpha-Hydroxypropyl)thiamine diphosphate + CO2 (R10996, EC 1.2.4.4). Catalysed by 2-oxoisovalerate dehydrogenase E1 component subunit alpha: bckdha; 2-oxoisovalerate dehydrogenase E1 component subunit beta: bckdhb.
  2-(alpha-Hydroxypropyl)thiamine diphosphate <=> Enzyme N6-(S-propyldihydrolipoyl)lysine. 2-(alpha-Hydroxypropyl)thiamine diphosphate + Enzyme N6-(lipoyl)lysine <=> Enzyme N6-(S-propyldihydrolipoyl)lysine + Thiamin diphosphate (R10997, EC 1.2.4.4). Catalysed by 2-oxoisovalerate dehydrogenase E1 component subunit alpha: bckdha; 2-oxoisovalerate dehydrogenase E1 component subunit beta: bckdhb.
  (S)-3-Methyl-2-oxopentanoic acid <=> [Dihydrolipoyllysine-residue (2-methylpropanoyl)transferase] S-(2-methylbutanoyl)dihydrolipoyllysine. (S)-3-Methyl-2-oxopentanoic acid + Enzyme N6-(lipoyl)lysine <=> [Dihydrolipoyllysine-residue (2-methylpropanoyl)transferase] S-(2-methylbutanoyl)dihydrolipoyllysine + CO2 (R04225, EC 1.2.4.4). Catalysed by 2-oxoisovalerate dehydrogenase E1 component subunit alpha: bckdha; 2-oxoisovalerate dehydrogenase E1 component subunit beta: bckdhb.
  (S)-2-Methylbutanoyl-CoA <=> [Dihydrolipoyllysine-residue (2-methylpropanoyl)transferase] S-(2-methylbutanoyl)dihydrolipoyllysine. (S)-2-Methylbutanoyl-CoA + Enzyme N6-(dihydrolipoyl)lysine <=> CoA + [Dihydrolipoyllysine-residue (2-methylpropanoyl)transferase] S-(2-methylbutanoyl)dihydrolipoyllysine (R03174, EC 2.3.1.168). Catalysed by 2-oxoisovalerate dehydrogenase E2 component (dihydrolipoyl transacylase): dbt.
  alpha-D-Glucose <=> D-Fructose (R00878, EC 5.3.1.5). Catalysed by xylose isomerase: 122771957, 122774157.
  D-Fructose <=> D-Fructose 6-phosphate. ATP + D-Fructose <=> ADP + D-Fructose 6-phosphate (R00760, EC 2.7.1.1). Catalysed by hexokinase: 122760946, hk2, 122771882, 122771883, 122780044.
  D-Fructose <=> D-Fructose 1-phosphate. ATP + D-Fructose <=> ADP + D-Fructose 1-phosphate (R00866, EC 2.7.1.3). Catalysed by ketohexokinase: khk (122768797).
  D-Fructose 1-phosphate <=> Glycerone phosphate. D-Fructose 1-phosphate <=> Glycerone phosphate + D-Glyceraldehyde (R02568, EC 4.1.2.13). Catalysed by fructose-bisphosphate aldolase, class I: aldoab, 122762714, 122762861, aldoca, aldob, aldocb.
  alpha-D-Glucose <=> beta-D-Glucose (R01602, EC 5.1.3.3). Catalysed by aldose 1-epimerase: galm.
  beta-D-Glucose <=> beta-D-Glucose 6-phosphate. ATP + beta-D-Glucose <=> ADP + beta-D-Glucose 6-phosphate (R01600, EC 2.7.1.1, 2.7.1.2). Catalysed by hexokinase: 122760946, hk2, 122771882, 122771883, 122780044; glucokinase: gck.
  beta-D-Glucose <=> beta-D-Glucose 6-phosphate. beta-D-Glucose + ADP <=> beta-D-Glucose 6-phosphate + AMP (R09086, EC 2.7.1.147). Catalysed by ADP-dependent glucokinase: adpgk2, adpgk.
  alpha-D-Glucose <=> Dextrin. Dextrin + H2O <=> D-Glucose + Dextrin (R01791, EC 3.2.1.3). Catalysed by maltase-glucoamylase: si (122773422).
  alpha-D-Glucose 6-phosphate <=> alpha-D-Glucose. alpha-D-Glucose 6-phosphate + H2O <=> alpha-D-Glucose + Orthophosphate (R01788, EC 3.1.3.9). Catalysed by glucose-6-phosphatase: g6pc3 (122759357), g6pc1a.2 (122759371), g6pc1a.1 (122759372).
  (Man)1 (Ser/Thr)1 <=> (GlcNAc)1 (Man)1 (Ser/Thr)1. UDP-N-acetyl-D-glucosamine + G13027 <=> UDP + G13026 (R07619, EC 2.4.1.-). Catalysed by beta-1,2-N-acetylglucosaminyltransferase: pomgnt1 (122781187).
  (GlcNAc)1 (Man)1 (Ser/Thr)1 <=> (GlcNAc)2 (Man)1 (Ser/Thr)1. UDP-N-acetyl-D-glucosamine + G13026 <=> UDP + G13028 (R07621, EC 2.4.1.-). Catalysed by mannosyl alpha-1,6-glycoprotein beta-1,6-N-acetyl-glucosaminyltransferase, isozyme B: 122771420, mgat5b.
  CTP <=> CMP. CTP + H2O <=> CMP + Diphosphate (R00515, EC 3.6.1.9, 3.6.1.-). Catalysed by ectonucleotide pyrophosphatase/phosphodiesterase family member 1/3: 122764771, enpp1; putative bifunctional nucleoside triphosphate pyrophosphatase / methyltransferase: asmtl (122765200).
  CMP <=> Cytidine. CMP + H2O <=> Cytidine + Orthophosphate (R00511, EC 3.1.3.5, 3.1.3.91). Catalysed by 5'-nucleotidase: nt5c2l1, 122759602, nt5c2b, nt5c2a, 122782524, 122783728, nt5c1aa; 5'-nucleotidase: nt5e; 7-methylguanosine nucleotidase: 122759029, nt5c3a (122775023), 122784906.
  Cytidine <=> Uridine. Cytidine + H2O <=> Uridine + Ammonia (R01878, EC 3.5.4.5). Catalysed by cytidine deaminase: zgc:103586 (122766625), cdab (122768285).
  Malonate <=> Malonyl-CoA. ATP + Malonate + CoA <=> AMP + Diphosphate + Malonyl-CoA (R12300, EC 6.2.1.76, 6.2.1.-). Catalysed by malonyl-CoA/methylmalonyl-CoA synthetase: acsf3.
  Uracil <=> Pseudouridine 5'-phosphate. Uracil + D-Ribose 5-phosphate <=> Pseudouridine 5'-phosphate + H2O (R01055, EC 4.2.1.70). Catalysed by pseudouridylate synthase / pseudouridine kinase: zgc:136858 (122775917).
  CMP <=> Cytidine. ATP + Cytidine <=> ADP + CMP (R00513, EC 2.7.1.48). Catalysed by uridine kinase: uck1 (122758052), 122776921, uckl1b (122777187), uck2a (122781062), uck2b (122781782), si:ch211-243j20.2 (122784291).
  CMP <=> Cytidine. UTP + Cytidine <=> UDP + CMP (R00516). Catalysed by uridine kinase: uck1, 122776921, uckl1b, uck2a, uck2b, si:ch211-243j20.2.
  CMP <=> Cytidine. GTP + Cytidine <=> GDP + CMP (R00517, EC 2.7.1.48). Catalysed by uridine kinase: uck1, 122776921, uckl1b, uck2a, uck2b, si:ch211-243j20.2.

This pathway is Metabolic pathways - Solea senegalensis (Senegalese sole).
KEGG pathway ssen01100
